Fatty acid synthesis in Ureaplasma urealyticum 2033
Subsystem of AGORA2 Ureaplasma urealyticum 2033, a genome-scale metabolic model of Ureaplasma urealyticum 2033, version 2.01. It holds 50 reactions.

1. b-ketoacyl synthetase (n-C16:1) (KAS7)
   Acetyl-CoA + 19 H+ + 7 Malonyl-CoA + 13 NADPH => 7 CO2 + 8 CoA + 6 H2O + Hexadecenoate (n-C16:1) + 13 NADP+  (cytosol)

2. 10-methyl-3-hydroxy-dodecanoyl-ACP hydro-lyase (3HAD10M12), EC 4.2.1.59
   10-methyl-3-hydroxy-dodecanoyl-ACP => 10-methyl-trans-dodec-2-enoyl-ACP + H2O  (cytosol)

3. 10mtddec2eACP[c][e]:nad[c]P+ oxidoreductase (A-specific) (EAR10M12), EC 1.3.1.10
   10-methyl-trans-dodec-2-enoyl-ACP + H+ + NADPH => 10-methyl-dodecanoyl-ACP + NADP+  (cytosol)

4. 10-methyl-dodecanoyl-ACPmalonyl-[acyl-carrier-protein] C-acyltransferase (decarboxylating) (3OAS10M12), EC 2.3.1.41
   10-methyl-dodecanoyl-ACP + H+ + Malonyl-[acyl-carrier protein] => 12-methyl-3-oxo-tetra-decanoyl-ACP + acyl carrier protein + CO2  (cytosol)

5. 12-methyl-3-oxo-tetra-decanoyl-ACPNADP+ oxidoreductase (3OAR12M14), EC 1.1.1.100
   12-methyl-3-oxo-tetra-decanoyl-ACP + H+ + NADPH <=> 12-methyl-3-hydroxy-tetra-decanoyl-ACP + NADP+  (cytosol)

6. 12-methyl-3-hydroxy-tetra-decanoyl-ACP hydro-lyase (3HAD12M14), EC 4.2.1.59
   12-methyl-3-hydroxy-tetra-decanoyl-ACP => 12-methyl-trans-tetra-dec-2-enoyl-ACP + H2O  (cytosol)

7. 12-methyl-trans-tetra-dec-2-enoyl-ACPNAD+ oxidoreductase (A-specific) (EAR12M14x), EC 1.3.1.9
   12-methyl-trans-tetra-dec-2-enoyl-ACP + H+ + NADH => 12-methyl-tetra-decanoyl-ACP + NAD+  (cytosol)

8. 12-methyl-tetra-decanoyl-ACPmalonyl-[acyl-carrier-protein] C-acyltransferase (decarboxylating) (3OAS12M14), EC 2.3.1.41
   12-methyl-tetra-decanoyl-ACP + H+ + Malonyl-[acyl-carrier protein] => 14-methyl-3-oxo-hexa-decanoyl-ACP + acyl carrier protein + CO2  (cytosol)

9. 14-methyl-3-oxo-hexa-decanoyl-ACPNADP+ oxidoreductase (3OAR14M16), EC 1.1.1.100
   14-methyl-3-oxo-hexa-decanoyl-ACP + H+ + NADPH <=> 14-methyl-3-hydroxy-hexa-decanoyl-ACP + NADP+  (cytosol)

10. 14-methyl-3-hydroxy-hexa-decanoyl-ACP hydro-lyase (3HAD14M16), EC 4.2.1.59
   14-methyl-3-hydroxy-hexa-decanoyl-ACP => 14-methyl-trans-hexa-dec-2-enoyl-ACP + H2O  (cytosol)

11. 14mtpalm2eACP[c][e]:nad[c]P+ oxidoreductase (A-specific) (EAR14M16), EC 1.3.1.10
   14-methyl-trans-hexa-dec-2-enoyl-ACP + H+ + NADPH => 14-methyl-hexa-decanoyl-ACP + NADP+  (cytosol)

12. Fatty acid biosynthesis (n-C18:0), reversed (C180SNrev)
   7 acyl carrier protein + 7 CO2 + 8 H2O + 16 NADP+ + Octadecanoyl-ACP (n-C18:0ACP) => Acetoacetyl-ACP + 23 H+ + 7 Malonyl-[acyl-carrier protein] + 16 NADPH  (cytosol)

13. 11-methyl-dodecanoyl-ACPmalonyl-[acyl-carrier-protein] C-acyltransferase (decarboxylating) (3OAS11M12), EC 2.3.1.41
   11-methyl-dodecanoyl-ACP + H+ + Malonyl-[acyl-carrier protein] => 13-methyl-3-oxo-tetra-decanoyl-ACP + acyl carrier protein + CO2  (cytosol)

14. 13-methyl-3-oxo-tetra-decanoyl-ACPNADP+ oxidoreductase (3OAR13M14), EC 1.1.1.100
   13-methyl-3-oxo-tetra-decanoyl-ACP + H+ + NADPH <=> 13-methyl-3-hydroxy-tetra-decanoyl-ACP + NADP+  (cytosol)

15. 13-methyl-3-hydroxy-tetra-decanoyl-ACP hydro-lyase (3HAD13M14), EC 4.2.1.59
   13-methyl-3-hydroxy-tetra-decanoyl-ACP => 13-methyl-trans-tetra-dec-2-enoyl-ACP + H2O  (cytosol)

16. 13-methyl-trans-tetra-dec-2-enoyl-ACPNAD+ oxidoreductase (A-specific) (EAR13M14x), EC 1.3.1.9
   13-methyl-trans-tetra-dec-2-enoyl-ACP + H+ + NADH => 13-methyl-tetra-decanoyl-ACP + NAD+  (cytosol)

17. 13-methyl-tetra-decanoyl-ACPmalonyl-[acyl-carrier-protein] C-acyltransferase (decarboxylating) (3OAS13M14), EC 2.3.1.41
   13-methyl-tetra-decanoyl-ACP + H+ + Malonyl-[acyl-carrier protein] => 15-methyl-3-oxo-hexa-decanoyl-ACP + acyl carrier protein + CO2  (cytosol)

18. 15-methyl-3-oxo-hexa-decanoyl-ACPNADP+ oxidoreductase (3OAR15M16), EC 1.1.1.100
   15-methyl-3-oxo-hexa-decanoyl-ACP + H+ + NADPH <=> 15-methyl-3-hydroxy-hexa-decanoyl-ACP + NADP+  (cytosol)

19. 15-methyl-3-hydroxy-hexa-decanoyl-ACP hydro-lyase (3HAD15M16), EC 4.2.1.59
   15-methyl-3-hydroxy-hexa-decanoyl-ACP => 15-methyl-trans-hexa-dec-2-enoyl-ACP + H2O  (cytosol)

20. 15mtpalm2eACP[c][e]:nad[c]P+ oxidoreductase (A-specific) (EAR15M16), EC 1.3.1.10
   15-methyl-trans-hexa-dec-2-enoyl-ACP + H+ + NADPH => 15-methyl-hexa-decanoyl-ACP + NADP+  (cytosol)

21. 3-methylbutanoyl-ACPmalonyl-[acyl-carrier-protein] C-acyltransferase (decarboxylating) (3OAS3M4), EC 2.3.1.41
   3-methylbutanoyl-ACP,isovaleryl-ACP + H+ + Malonyl-[acyl-carrier protein] => 5-methyl-3-oxo-hexanoyl-ACP + acyl carrier protein + CO2  (cytosol)

22. 5-methyl-3-oxo-hexanoyl-ACPNADP+ oxidoreductase (3OAR5M6), EC 1.1.1.100
   5-methyl-3-oxo-hexanoyl-ACP + H+ + NADPH <=> 5-methyl-3-hydroxy-hexanoyl-ACP + NADP+  (cytosol)

23. 5-methyl-3-hydroxy-hexanoyl-ACP hydro-lyase (3HAD5M6), EC 4.2.1.59
   5-methyl-3-hydroxy-hexanoyl-ACP => 5-methyl-trans-hex-2-enoyl-ACP + H2O  (cytosol)

24. 5mthex2eACP[c][e]:nad[c]P+ oxidoreductase (A-specific) (EAR5M6), EC 1.3.1.10
   5-methyl-trans-hex-2-enoyl-ACP + H+ + NADPH => 5-methyl-hexanoyl-ACP + NADP+  (cytosol)

25. 5-methyl-hexanoyl-ACPmalonyl-[acyl-carrier-protein] C-acyltransferase (decarboxylating) (3OAS5M6), EC 2.3.1.41
   5-methyl-hexanoyl-ACP + H+ + Malonyl-[acyl-carrier protein] => 7-methyl-3-oxo-octanoyl-ACP + acyl carrier protein + CO2  (cytosol)

26. 7-methyl-3-oxo-octanoyl-ACPNADP+ oxidoreductase (3OAR7M8), EC 1.1.1.100
   7-methyl-3-oxo-octanoyl-ACP + H+ + NADPH <=> 7-methyl-3-hydroxy-octanoyl-ACP + NADP+  (cytosol)

27. 7-methyl-3-hydroxy-octanoyl-ACP hydro-lyase (3HAD7M8), EC 4.2.1.59
   7-methyl-3-hydroxy-octanoyl-ACP => 7-methyl-trans-oct-2-enoyl-ACP + H2O  (cytosol)

28. 7-methyl-trans-oct-2-enoyl-ACPNAD+ oxidoreductase (A-specific) (EAR7M8x), EC 1.3.1.9
   7-methyl-trans-oct-2-enoyl-ACP + H+ + NADH => 7-methyl-octanoyl-ACP + NAD+  (cytosol)

29. 7-methyl-octanoyl-ACPmalonyl-[acyl-carrier-protein] C-acyltransferase (decarboxylating) (3OAS7M8), EC 2.3.1.41
   7-methyl-octanoyl-ACP + H+ + Malonyl-[acyl-carrier protein] => 9-methyl-3-oxo-decanoyl-ACP + acyl carrier protein + CO2  (cytosol)

30. 9-methyl-3-oxo-decanoyl-ACPNADP+ oxidoreductase (3OAR9M10), EC 1.1.1.100
   9-methyl-3-oxo-decanoyl-ACP + H+ + NADPH <=> 9-methyl-3-hydroxy-decanoyl-ACP + NADP+  (cytosol)

31. 9-methyl-3-hydroxy-decanoyl-ACP hydro-lyase (3HAD9M10), EC 4.2.1.59
   9-methyl-3-hydroxy-decanoyl-ACP => 9-methyl-trans-dec-2-enoyl-ACP + H2O  (cytosol)

32. 9-methyl-trans-dec-2-enoyl-ACPNAD+ oxidoreductase (A-specific) (EAR9M10x), EC 1.3.1.9
   9-methyl-trans-dec-2-enoyl-ACP + H+ + NADH => 9-methyl-decanoyl-ACP + NAD+  (cytosol)

33. 9-methyl-decanoyl-ACPmalonyl-[acyl-carrier-protein] C-acyltransferase (decarboxylating) (3OAS9M10), EC 2.3.1.41
   9-methyl-decanoyl-ACP + H+ + Malonyl-[acyl-carrier protein] => 11-methyl-3-oxo-dodecanoyl-ACP + acyl carrier protein + CO2  (cytosol)

34. 11-methyl-3-oxo-dodecanoyl-ACPNADP+ oxidoreductase (3OAR11M12), EC 1.1.1.100
   11-methyl-3-oxo-dodecanoyl-ACP + H+ + NADPH <=> 11-methyl-3-hydroxy-dodecanoyl-ACP + NADP+  (cytosol)

35. 11-methyl-3-hydroxy-dodecanoyl-ACP hydro-lyase (3HAD11M12), EC 4.2.1.59
   11-methyl-3-hydroxy-dodecanoyl-ACP => 11-methyl-trans-dodec-2-enoyl-ACP + H2O  (cytosol)

36. 11-methyl-trans-dodec-2-enoyl-ACPNAD+ oxidoreductase (A-specific) (EAR11M12x), EC 1.3.1.9
   11-methyl-trans-dodec-2-enoyl-ACP + H+ + NADH => 11-methyl-dodecanoyl-ACP + NAD+  (cytosol)

37. 4-methyl-3-oxo-hexanoyl-ACPmalonyl-[acyl-carrier-protein] C-acyltransferase (decarboxylating) (3OAS4M3O6), EC 2.3.1.41
   2-methylbutanoyl-ACP,2-methylbutyryl-ACP + H+ + Malonyl-[acyl-carrier protein] => 4-methyl-3-oxo-hexanoyl-ACP + acyl carrier protein + CO2  (cytosol)

38. 4-methyl-3-oxo-hexanoyl-ACPNADP+ oxidoreductase (3OAR4M6), EC 1.1.1.100
   4-methyl-3-oxo-hexanoyl-ACP + H+ + NADPH <=> 4-methyl-3-hydroxy-hexanoyl-ACP + NADP+  (cytosol)

39. 4-methyl-3-hydroxy-hexanoyl-ACP hydro-lyase (3HAD4M6), EC 4.2.1.59
   4-methyl-3-hydroxy-hexanoyl-ACP => 4-methyl-trans-hex-2-enoyl-ACP + H2O  (cytosol)

40. 4mthex2eACP[c][e]:nad[c]P+ oxidoreductase (A-specific) (EAR4M6), EC 1.3.1.10
   4-methyl-trans-hex-2-enoyl-ACP + H+ + NADPH => 4-methyl-hexanoyl-ACP + NADP+  (cytosol)

41. 4-methyl-hexanoyl-ACPmalonyl-[acyl-carrier-protein] C-acyltransferase (decarboxylating) (3OAS4M6), EC 2.3.1.41
   4-methyl-hexanoyl-ACP + H+ + Malonyl-[acyl-carrier protein] => 6-methyl-3-oxo-octanoyl-ACP + acyl carrier protein + CO2  (cytosol)

42. 6-methyl-3-oxo-octanoyl-ACPNADP+ oxidoreductase (3OAR6M8), EC 1.1.1.100
   6-methyl-3-oxo-octanoyl-ACP + H+ + NADPH <=> 6-methyl-3-hydroxy-octanoyl-ACP + NADP+  (cytosol)

43. 6-methyl-3-hydroxy-octanoyl-ACP hydro-lyase (3HAD6M8), EC 4.2.1.59
   6-methyl-3-hydroxy-octanoyl-ACP => 6-methyl-trans-oct-2-enoyl-ACP + H2O  (cytosol)

44. 6-methyl-trans-oct-2-enoyl-ACPNAD+ oxidoreductase (A-specific) (EAR6M8x), EC 1.3.1.9
   6-methyl-trans-oct-2-enoyl-ACP + H+ + NADH => 6-methyl-octanoyl-ACP + NAD+  (cytosol)

45. 6-methyl-octanoyl-ACPmalonyl-[acyl-carrier-protein] C-acyltransferase (decarboxylating) (3OAS6M8), EC 2.3.1.41
   6-methyl-octanoyl-ACP + H+ + Malonyl-[acyl-carrier protein] => 8-methyl-3-oxo-decanoyl-ACP + acyl carrier protein + CO2  (cytosol)

46. 8-methyl-3-oxo-decanoyl-ACPNADP+ oxidoreductase (3OAR8M10), EC 1.1.1.100
   8-methyl-3-oxo-decanoyl-ACP + H+ + NADPH <=> 8-methyl-3-hydroxy-decanoyl-ACP + NADP+  (cytosol)

47. 8-methyl-3-hydroxy-decanoyl-ACP hydro-lyase (3HAD8M10), EC 4.2.1.59
   8-methyl-3-hydroxy-decanoyl-ACP => 8-methyl-trans-dec-2-enoyl-ACP + H2O  (cytosol)

48. 8-methyl-trans-dec-2-enoyl-ACPNAD+ oxidoreductase (A-specific) (EAR8M10x), EC 1.3.1.9
   8-methyl-trans-dec-2-enoyl-ACP + H+ + NADH => 8-methyl-decanoyl-ACP + NAD+  (cytosol)

49. 8-methyl-decanoyl-ACPmalonyl-[acyl-carrier-protein] C-acyltransferase (decarboxylating) (3OAS8M10), EC 2.3.1.41
   8-methyl-decanoyl-ACP + H+ + Malonyl-[acyl-carrier protein] => 10-methyl-3-oxo-dodecanoyl-ACP + acyl carrier protein + CO2  (cytosol)

50. 10-methyl-3-oxo-dodecanoyl-ACPNADP+ oxidoreductase (3OAR10M12), EC 1.1.1.100
   10-methyl-3-oxo-dodecanoyl-ACP + H+ + NADPH <=> 10-methyl-3-hydroxy-dodecanoyl-ACP + NADP+  (cytosol)